Glutathione metabolism in Lactiplantibacillus plantarum
Subsystem of Lactobacillus plantarum strain Nizo2766 (Tjmoutinho/Lactobacillus), a genome-scale metabolic model of Lactiplantibacillus plantarum. It holds 5 reactions and 5 genes.
The model file names no subsystems; reactions are grouped by the subsystem or pathway that their identifiers have in BiGG, VMH, KEGG or MetaCyc, so a group may be only a fragment of its pathway.

1. L-cysteinylglycine dipeptidase (rxn00650_c), EC 3.4.11.1, 3.4.11.2, 3.4.11.23
   H2O + Cys-Gly <=> Glycine + L-Cysteine  (cytosol)
   Genes: 1590_._212_._peg_._935 or 1590_._212_._peg_._2419

2. gamma-L-Glutamyl-L-cysteine:glycine ligase (ADP-forming) (rxn00351_c), EC 6.3.2.3
   ATP + Glycine + gamma-Glutamylcysteine => ADP + Phosphate + GSH + H+  (cytosol)
   Genes: 1590_._212_._peg_._2658

3. Glutathione:hydrogen-peroxide oxidoreductase (rxn00205_c), EC 1.11.1.9
   H2O2 + 2 GSH => 2 H2O + Oxidized glutathione  (cytosol)
   Genes: 1590_._212_._peg_._2010 or 1590_._212_._peg_._2010

4. Thiosulfate:thiol sulfurtransferase (rxn06060_c), EC 2.8.1.3
   2 GSH + H2S2O3 <=> H+ + Sulfite + Oxidized glutathione + H2S  (cytosol)
   Genes: 1590_._212_._peg_._1346

5. L-Glutamate:L-cysteine gamma-ligase (ADP-forming) (rxn00646_c), EC 6.3.2.2
   ATP + L-Glutamate + L-Cysteine => ADP + Phosphate + H+ + gamma-Glutamylcysteine  (cytosol)
   Genes: 1590_._212_._peg_._2658

Genes: 1590_._212_._peg_._2658, 1590_._212_._peg_._935, 1590_._212_._peg_._2419, 1590_._212_._peg_._2010, 1590_._212_._peg_._1346